Inositol phosphate metabolism in Dialister invisus (metagenomic species pangenome msp_0212)
Subsystem of Gut microbiome atlas model msp_0212, a genome-scale metabolic model of Dialister invisus (metagenomic species pangenome msp_0212). It holds 3 reactions.
The model file names no subsystems; reactions are grouped by the subsystem or pathway that their identifiers have in BiGG, VMH, KEGG or MetaCyc, so a group may be only a fragment of its pathway.

reaction | equation | compartment | EC | gene rule | PMID
rxn00881: myo-Inositol 1-phosphate phosphahydrolase | H2O + Inositol 1-phosphate -> Phosphate + H+ + L-Inositol | cytosol | 3.1.3.25 | - | -
rxn00882: myo-Inositol 4-phosphate phosphahydrolase | H2O + Inositol 4-phosphate -> Phosphate + H+ + L-Inositol | cytosol | 3.1.3.25 | - | -
rxn03023: ATP:5-dehydro-2-deoxy-D-gluconate 6-phosphotransferase | ATP + 5-Dehydro-2-deoxy-D-gluconate -> ADP + DKHP | cytosol | 2.7.1.92 | - | -